Propanoate Metabolism in Mus musculus
Subsystem of RAW264_7_without metabolites (mabouelkheirdepauw/modelwithoutmetabolites), a genome-scale metabolic model of Mus musculus. It holds 4 reactions and 8 genes.

reaction | equation | compartment | EC | gene rule | PMID
2HBO: 2 HydroxybutyrateNAD oxidoreductase | 2-Hydroxybutyrate + NAD+ ⇌ 2-Oxobutanoate + H+ + NADH | cytoplasm | 1.1.1.27 | (Ldhal6b) or (Ldhc) or (Uevld) or (Ldhb and Ldha) or (Ldha) or (S0001) or (Ldhb) or (Ldhc) | -
AACOAT: Acetoacetyl-CoA:acetate CoA-transferase | Acetoacetate + ATP + CoA ⇌ Acetoacetyl-CoA + AMP + Diphosphate | cytoplasm | 6.2.1.16 | Aacs | -
ADCim: Acetoacetate decarboxylation (irreversible), mitochondrial | Acetoacetate + H+ → Acetone + CO2 | mitochondrion | 4.1.1.4 | - | -
MMSAD3m: Methylmalonate-semialdehyde dehydrogenase (acylating) | CoA + Malonate semialdehyde + NAD+ → Acetyl-CoA + CO2 + NADH | mitochondrion | 1.2.1, 1.2.1.18, 1.2.1.27 | Aldh6a1 | -

Genes: Ldhal6b, Ldhc, Uevld, Ldhb, Ldha, S0001, Aacs, Aldh6a1